Folate biosynthesis in Lactiplantibacillus plantarum
Subsystem of Lactobacillus plantarum strain RI-510 (Tjmoutinho/Lactobacillus), a genome-scale metabolic model of Lactiplantibacillus plantarum. It holds 10 reactions and 8 genes.
The model file names no subsystems; reactions are grouped by the subsystem or pathway that their identifiers have in BiGG, VMH, KEGG or MetaCyc, so a group may be only a fragment of its pathway.

- Dihydroneopterin <-> Glycolaldehyde + 6-hydroxymethyl dihydropterin in the cytosol. 2-amino-4-hydroxy-6-(D-erythro-1,2,3-trihydroxypropyl)-7,8-dihydropteridine glycolaldehyde-lyase (EC 4.1.2.25), encoded by 1590_._373_._peg_._3354.
- ATP + 6-hydroxymethyl dihydropterin <-> AMP + H+ + 2-Amino-4-hydroxy-6-hydroxymethyl-7-8-dihydropteridinediphosphate in the cytosol. ATP:2-amino-4-hydroxy-6-hydroxymethyl-7,8-dihydropteridine 6'-pyrophosphotransferase (EC 2.7.6.3), encoded by 1590_._373_._peg_._3355.
- ABEE + 2-Amino-4-hydroxy-6-hydroxymethyl-7-8-dihydropteridinediphosphate -> PPi + H+ + Dihydropteroate in the cytosol. 2-amino-4-hydroxy-6-hydroxymethyl-7,8-dihydropteridine-diphosphate:4-aminobenzoate 2-amino-4-hydroxydihydropteridine-6-methenyltransferase (EC 2.5.1.15), encoded by 1590_._373_._peg_._3359 or 1590_._373_._peg_._691.
- ABEE + 6-hydroxymethyl dihydropterin <-> H2O + Dihydropteroate in the cytosol. 2-amino-4-hydroxy-6-hydroxymethyl-7,8-dihydropteridine:4-aminobenzoate 2-amino-4-hydroxydihydropteridine-6-methenyltransferase (EC 2.5.1.15), encoded by 1590_._373_._peg_._3359 or 1590_._373_._peg_._691.
- ATP + L-Glutamate + Dihydropteroate -> ADP + Phosphate + H+ + Dihydrofolate in the cytosol. 7,8-dihydropteroate:L-glutamate ligase (ADP-forming) (EC 6.3.2.12, 6.3.2.17), encoded by (1590_._373_._peg_._3282 or 1590_._373_._peg_._3357) and (1590_._373_._peg_._3282 or 1590_._373_._peg_._3357).
- H2O + GTP -> Formamidopyrimidine nucleoside triphosphate in the cytosol. GTP 8,9-hydrolase (EC 3.5.4.16), encoded by 1590_._373_._peg_._3356 or 1590_._373_._peg_._2433.
- H2O + Formamidopyrimidine nucleoside triphosphate <-> Formate + H+ + 2,5-Diaminopyrimidine nucleoside triphosphate in the cytosol. formamidopyrimidine nucleoside triphosphate amidohydrolase (EC 3.5.4.16), encoded by 1590_._373_._peg_._3356 or 1590_._373_._peg_._2433.
- 2,5-Diaminopyrimidine nucleoside triphosphate <-> 2,5-Diamino-6-(5'-triphosphoryl-3',4'-trihydroxy-2'-oxopentyl)- amino-4-oxopyrimidine in the cytosol. 2,5-Diaminopyrimidine nucleoside triphosphate mutase (EC 3.5.4.16), encoded by 1590_._373_._peg_._3356 or 1590_._373_._peg_._2433.
- 2,5-Diamino-6-(5'-triphosphoryl-3',4'-trihydroxy-2'-oxopentyl)- amino-4-oxopyrimidine -> H2O + 7,8-Dihydroneopterin 3'-triphosphate in the cytosol. 2-Amino-4-hydroxy-6-(erythro-1,2,3-trihydroxypropyl) dihydropteridine triphosphate hydrolase (EC 3.5.4.16), encoded by 1590_._373_._peg_._3356 or 1590_._373_._peg_._2433.
- ATP + L-Glutamate + Tetrahydrofolate -> ADP + Phosphate + H+ + THF-L-glutamate in the cytosol. Tetrahydrofolate:L-glutamate gamma-ligase (ADP-forming) (EC 6.3.2.17), encoded by (1590_._373_._peg_._3282 or 1590_._373_._peg_._3357) and (1590_._373_._peg_._3282 or 1590_._373_._peg_._3357).

Genes: 1590_._373_._peg_._3359, 1590_._373_._peg_._691, 1590_._373_._peg_._3354, 1590_._373_._peg_._3356, 1590_._373_._peg_._2433, 1590_._373_._peg_._3355, 1590_._373_._peg_._3282, 1590_._373_._peg_._3357